A KEGG organism pathway
Organism: Mesomycoplasma hyopneumoniae 168 (Prokaryotes > Bacteria > Mycoplasmatota > Mesomycoplasma)
Projected from a reference pathway through KEGG orthologs, so not all of it need apply to this organism.

## Reactions
  GTP => Formamidopyrimidine nucleoside triphosphate. GTP + H2O <=> Formamidopyrimidine nucleoside triphosphate (R00428, EC 3.5.4.16). Catalysed by GTP cyclohydrolase I: MHP168_061.
  Formamidopyrimidine nucleoside triphosphate => 2,5-Diaminopyrimidine nucleoside triphosphate. Formamidopyrimidine nucleoside triphosphate + H2O <=> 2,5-Diaminopyrimidine nucleoside triphosphate + Formate (R05046, EC 3.5.4.16). Catalysed by GTP cyclohydrolase I: MHP168_061.
  2,5-Diaminopyrimidine nucleoside triphosphate <=> 2,5-Diamino-6-(5'-triphosphoryl-3',4'-trihydroxy-2'-oxopentyl)-amino-4-oxopyrimidine (R05048, EC 3.5.4.16). Catalysed by GTP cyclohydrolase I: MHP168_061.
  2,5-Diamino-6-(5'-triphosphoryl-3',4'-trihydroxy-2'-oxopentyl)-amino-4-oxopyrimidine => 7,8-Dihydroneopterin 3'-triphosphate. 7,8-Dihydroneopterin 3'-triphosphate + H2O <=> 2,5-Diamino-6-(5'-triphosphoryl-3',4'-trihydroxy-2'-oxopentyl)-amino-4-oxopyrimidine (R04639, EC 3.5.4.16). Catalysed by GTP cyclohydrolase I: MHP168_061.

Name of this pathway: Folate biosynthesis - Mesomycoplasma hyopneumoniae 168
KEGG pathway mhn00790
Class: Metabolism > Metabolism of cofactors and vitamins
